Xylene degradation in Streptococcus pyogenes serotype M4 (strain MGAS10750)
Subsystem of Path2Models BMID000000140608, a genome-scale metabolic model of Streptococcus pyogenes serotype M4 (strain MGAS10750). It holds 4 reactions and 3 genes.
The model assigns no subsystems; reactions are grouped by the KEGG pathway of their KEGG reaction, so a group may be only a fragment of its pathway. Arrows are two-way because the pipeline did not curate directions.

reaction | equation | compartment | EC | gene rule | PMID
acetaldehyde:NAD+ oxidoreductase (CoA-acetylating) | H(+) + NADH(2-) + acetyl-CoA(4-) ⇌ CoA + acetaldehyde + NAD(+) | intracellular | 1.2.1.10 | MGAS10750_Spy0041 or MetaCyc_GI3S_73_MONOMER | -
2-Hydroxy-5-methyl-cis,cis-muconate 2-Oxo-5-methyl-cis-muconate isomerase | 2-Hydroxy-5-methyl-cis,cis-muconate ⇌ 5-methyl-2-oxo-3-hexene-1,6-dioate | intracellular | 5.3.2.- | MGAS10750_Spy1010 | -
R05297 | 2-Hydroxy-cis-hex-2,4-dienoate + H2O ⇌ 4-hydroxy-2-oxohexanoate | intracellular | 4.2.1.132, 4.2.1.80 | - | -
R05298 | pyruvate + propanal ⇌ 4-hydroxy-2-oxohexanoate | intracellular | 4.1.3.-, 4.1.3.39 | - | -

Genes: MGAS10750_Spy0041, MetaCyc_GI3S_73_MONOMER, MGAS10750_Spy1010